One subsystem of output_orthofinder_from_ec042 (PaulineGHG/aucomana), a genome-scale metabolic model of an organism or community that the file does not name: 3 reactions and 4 genes.

1. menaquinone-specific isochorismate synthase
   chorismate <=> isochorismate  (cytosol)
   Genes: (EcHS_A0644) or (EcHS_A2411)

2. 2-succinylbenzoate--CoA ligase
   2-succinylbenzoate + CoA + ATP => 4-(2'-carboxyphenyl)-4-oxobutyryl-CoA + AMP + diphosphate  (cytosol)
   Genes: EcHS_A2406

3. naphthoate synthase
   H+ + 4-(2'-carboxyphenyl)-4-oxobutyryl-CoA => 1,4-dihydroxy-2-naphthoyl-CoA + H2O  (cytosol)
   Genes: EcHS_A2408

Subsystem: 2-carboxy-1,4-naphthoquinol biosynthesis